# Cardiolipin Biosynthesis CL(20:4(5Z,8Z,11Z,14Z)/18:2(9Z,12Z)/18:2(9Z,11Z)/16:0) (SMP0324915)

Organism: Mus musculus
Category: Metabolite Pathway / Metabolic

## Description
Cardiolipin (CL) is an important component of the inner mitochondrial membrane where it constitutes about 20% of the total lipid composition. It is essential for the optimal function of numerous enzymes that are involved in mitochondrial energy metabolism (Wikipedia). Cardiolipin biosynthesis occurs mainly in the mitochondria, but there also exists an alternative synthesis route for CDP-diacylglycerol that takes place in the endoplasmic reticulum. This second route may supplement this pathway. All membrane-localized enzymes are coloured dark green in the image. First, dihydroxyacetone phosphate (or glycerone phosphate) from glycolysis is used by the cytosolic enzyme glycerol-3-phosphate dehydrogenase [NAD(+)] to synthesize sn-glycerol 3-phosphate. Second, the mitochondrial outer membrane enzyme glycerol-3-phosphate acyltransferase esterifies an acyl-group to the sn-1 position of sn-glycerol 3-phosphate to form 1-acyl-sn-glycerol 3-phosphate (lysophosphatidic acid or LPA). Third, the enzyme 1-acyl-sn-glycerol-3-phosphate acyltransferase converts LPA into phosphatidic acid (PA or 1,2-diacyl-sn-glycerol 3-phosphate) by esterifying an acyl-group to the sn-2 position of the glycerol backbone. PA is then transferred to the inner mitochondrial membrane to continue cardiolipin synthesis. Fourth, magnesium-dependent phosphatidate cytidylyltransferase catalyzes the conversion of PA into CDP-diacylglycerol. Fifth, CDP-diacylglycerol--glycerol-3-phosphate 3-phosphatidyltransferase synthesizes phosphatidylglycerophosphate (PGP). Sixth, phosphatidylglycerophosphatase and protein-tyrosine phosphatase dephosphorylates PGP to form phosphatidylglycerol (PG). Last, cardiolipin synthase catalyzes the synthesis of cardiolipin by transferring a phosphatidyl group from a second CDP-diacylglycerol to PG. It requires a divalent metal cation cofactor.

## References
PMID 3027100, PMID 3755721, PMID 3015943, PMID 1721057, PMID 16682971, PMID 16141072